Limonene and pinene degradation in Gardnerella vaginalis
Subsystem of 2702.335 (emmamglass/Gardnerella_Pangenome), a genome-scale metabolic model of Gardnerella vaginalis. It holds 4 reactions and 1 gene.
The model file names no subsystems; reactions are grouped by the subsystem or pathway that their identifiers have in BiGG, VMH, KEGG or MetaCyc, so a group may be only a fragment of its pathway.
The model names genes by KEGG entries, such as lmoi:VV02_08280. These are probably homologs, not this organism's own genes.

1. 4-isopropenyl-7-methyloxepan-2-one lactonohydrolase, EC 3.1.1.83
   (4S,7R)-4-Isopropenyl-7-methyl-2-oxo-oxepanone + H2O → (3S)-6-Hydroxy-3-isopropenyl-heptanoate + H+  (cytosol)
   Genes: lmoi:VV02_08280

2. Monoterpene Epsilon-Lactone Hydrolase, EC 3.1.1.83
   (3S,6S)-6-Isopropenyl-3-methyl-2-oxo-oxepanone → (5S)-6-Hydroxy-5-isopropenyl-2-methylhexanoate  (cytosol)
   Genes: lmoi:VV02_08280

3. Monoterpene Epsilon-Lactone Hydrolase, EC 3.1.1.83
   (4R,7R)-4-Isopropenyl-7-methyl-2-oxo-oxepanone → (3R)-6-Hydroxy-3-isopropenyl-heptanoate  (cytosol)
   Genes: lmoi:VV02_08280

4. Isopropenylmethyloxepan-2-One Lactonohydrolase, EC 3.1.1.83
   (3S,6R)-6-Isopropenyl-3-methyl-2-oxo-oxepanone → (5R)-6-Hydroxy-5-isopropenyl-2-methylhexanoate  (cytosol)
   Genes: lmoi:VV02_08280